One subsystem of Clostridium sporogenes ATCC 15579 (maitevs/proyecto_redes), a genome-scale metabolic model of Clostridium sporogenes ATCC 15579: 6 reactions and 9 genes.
The model file names no subsystems; reactions are grouped by the subsystem or pathway that their identifiers have in BiGG, VMH, KEGG or MetaCyc, so a group may be only a fragment of its pathway.

- L-glutamate + H+ => 4-Aminobutanoate + CO2 in the cytosol. Glutamate Decarboxylase (EC 4.1.1.15), encoded by 6666666.58973.peg.458 or 6666666.58973.peg.2997.
- L-glutamate + H2O + NAD+ => 2-Oxoglutarate + H+ + NADH + Ammonium in the cytosol. Glutamate dehydrogenase (NAD) (EC 1.4.1.2, 1.4.1.3, 1.4.1.4), encoded by 6666666.58973.peg.3112.
- 2 L-glutamate + NADP+ <=> 2-Oxoglutarate + L-glutamine + H+ + NADPH in the cytosol. L-Glutamate:NADP+ oxidoreductase (transaminating), encoded by 6666666.58973.peg.2049 and (6666666.58973.peg.2655 or 6666666.58973.peg.274 or 6666666.58973.peg.3190).
- 2-Oxoglutarate + L-glutamine + H+ + NADPH => 2 L-glutamate + NADP+ in the cytosol. Glutamate synthase (NADPH) (EC 1.4.1.13), encoded by 6666666.58973.peg.2655 or 6666666.58973.peg.3190 or 6666666.58973.peg.274.
- ATP-energy + L-glutamate + Ammonium => ADP + L-glutamine + H+ + phosphate in the cytosol. Glutamine Synthetase (EC 6.3.1.2), encoded by 471871.7.2982_20.peg.
- L-glutamine + H2O => L-glutamate + Ammonium in the cytosol. Glutaminase (EC 1.4.1.13, 1.4.7.1, 3.5.1.2), encoded by 471871.7.831.peg.

Genes: 6666666.58973.peg.458, 6666666.58973.peg.2997, 6666666.58973.peg.3112, 471871.7.831.peg, 6666666.58973.peg.2049, 6666666.58973.peg.2655, 6666666.58973.peg.274, 6666666.58973.peg.3190, 471871.7.2982_20.peg

Subsystem: Glutamate metabolism